1055527.3 (emmamglass/PATHGENN): Fatty acid biosynthesis
Organism: Helicobacter pylori ELS37
42 reactions and 11 genes.
The model file names no subsystems; reactions are grouped by the subsystem or pathway that their identifiers have in BiGG, VMH, KEGG or MetaCyc, so a group may be only a fragment of its pathway.
Gene identifiers with a prefix, such as hpe:HPELS_07145, appear to be sequence matches in KEGG and can belong to other species.

- (R)-3-Hydroxyoctanoyl-[acyl-carrier protein] ⇌ (2E)-Octenoyl-[acp] + H2O in the cytosol. Fatty-Acid Synthase (EC 2.3.1.85, 2.3.1.86, 4.2.1.58), encoded by hpe:HPELS_07145.
- NADPH + H+ + (2E)-Octenoyl-[acp] ⇌ NADP + Octanoyl-ACP in the cytosol. Enoyl-[Acyl-Carrier-Protein] Reductase (Nadph) (N-C8:0) (EC 1.3.1.10, 1.3.1.39, 2.3.1.85), encoded by hpe:HPELS_05810.
- Octanoyl-ACP + Malonyl-acyl-carrierprotein- ⇌ 3-oxodecanoyl-acp + CO2 + ACP in the cytosol. 3-oxo-decanoyl-[acyl-carrier protein] synthase (EC 2.3.1.179, 2.3.1.180, 2.3.1.41), encoded by hpe:HPELS_03780.
- NADP + (R)-3-Hydroxydecanoyl-[acyl-carrier protein] ⇌ NADPH + H+ + 3-oxodecanoyl-acp in the cytosol. (3R)-3-Hydroxydecanoyl-[acyl-carrier-protein]:NADP+ oxidoreductase (EC 1.1.1.100, 2.3.1.85, 2.3.1.86), encoded by pmx:PERMA_1399 or hpe:HPELS_03770.
- Butyryl-ACP + Malonyl-acyl-carrierprotein- ⇌ 3-Oxohexanoyl-[acp] + ACP + CO2 in the cytosol. 3-oxo-hexanoyl-[acyl-carrier protein] synthase (EC 2.3.1.179, 2.3.1.180, 2.3.1.41), encoded by hpe:HPELS_03780.
- NADP + D-3-Hydroxyhexanoyl-[acp] ⇌ NADPH + 3-Oxohexanoyl-[acp] in the cytosol. 3-Hydroxyhexanoyl-[Acyl-Carrier Protein] Reductase (EC 1.1.1.100, 2.3.1.85, 2.3.1.86), encoded by pmx:PERMA_1399 or hpe:HPELS_03770.
- Myristoyl-ACP + Malonyl-acyl-carrierprotein- ⇌ 3-oxohexadecanoyl-acp + CO2 + ACP in the cytosol. 3-oxoacyl-[acyl-carrier-protein] synthase (EC 2.3.1.179, 2.3.1.180, 2.3.1.41), encoded by hpe:HPELS_03780.
- NADP + 2 H+ + R-3-hydroxypalmitoyl-acyl-carrierprotein- ⇌ NADPH + 3-oxohexadecanoyl-acp in the cytosol. (3R)-3-Hydroxypalmitoyl-[acyl-carrier-protein]:NADP+ oxidoreductase (EC 1.1.1.100, 2.3.1.85, 2.3.1.86), encoded by pmx:PERMA_1399 or hpe:HPELS_03770.
- Dodecanoyl-ACP + Malonyl-acyl-carrierprotein- ⇌ 3-oxotetradecanoyl-acp + CO2 + ACP in the cytosol. Beta-Ketoacyl-Acp Synthetase (EC 2.3.1.179, 2.3.1.180, 2.3.1.41), encoded by hpe:HPELS_03780.
- NADP + HMA ⇌ NADPH + 3-oxotetradecanoyl-acp in the cytosol. 3-Oxo-Meristoyl-[Acyl-Carrier Protein] Reductase (EC 1.1.1.100, 2.3.1.85, 2.3.1.86), encoded by pmx:PERMA_1399 or hpe:HPELS_03770.
- Hexanoyl-ACP + H+ + Malonyl-acyl-carrierprotein- ⇌ 3-oxooctanoyl-acp + CO2 + ACP in the cytosol. 3-oxo-octanoyl-[acyl-carrier protein] synthase (EC 2.3.1.179, 2.3.1.180, 2.3.1.41), encoded by hpe:HPELS_03780.
- NADP + (R)-3-Hydroxyoctanoyl-[acyl-carrier protein] ⇌ NADPH + H+ + 3-oxooctanoyl-acp in the cytosol. (3R)-3-Hydroxyoctanoyl-[acyl-carrier-protein]:NADP+ oxidoreductase (EC 1.1.1.100, 2.3.1.85, 2.3.1.86), encoded by pmx:PERMA_1399 or hpe:HPELS_03770.
- Acetyl-ACP + Malonyl-acyl-carrierprotein- ⇌ Acetoacetyl-ACP + CO2 + ACP in the cytosol. Acetoacetyl-[Acyl-Carrier Protein] Synthase (EC 2.3.1.179, 2.3.1.180, 2.3.1.41), encoded by hpe:HPELS_03780.
- NADP + (R)-3-Hydroxybutanoyl-[acyl-carrier protein] ⇌ NADPH + Acetoacetyl-ACP in the cytosol. (3R)-3-Hydroxybutanoyl-[acyl-carrier protein]:NADP+ oxidoreductase (EC 1.1.1.100, 2.3.1.85, 2.3.1.86), encoded by pmx:PERMA_1399 or hpe:HPELS_03770.
- Decanoyl-ACP + Malonyl-acyl-carrierprotein- ⇌ 3-oxododecanoyl-acp + CO2 + ACP in the cytosol. 3-oxo-dodecanoyl-[acyl-carrier protein] synthase (EC 2.3.1.179, 2.3.1.180, 2.3.1.41), encoded by hpe:HPELS_03780.
- NADP + D-3-Hydroxydodecanoyl-[acp] ⇌ NADPH + 3-oxododecanoyl-acp in the cytosol. 3-Oxo-Dodecanoyl-[Acyl-Carrier Protein] Reductase (EC 1.1.1.100, 2.3.1.85, 2.3.1.86), encoded by pmx:PERMA_1399 or hpe:HPELS_03770.
- hexadecanoyl-acp + H+ + Malonyl-acyl-carrierprotein- ⇌ 3-Oxostearoyl-[acp] + CO2 + ACP in the cytosol. 3-Oxoacyl-[Acyl-Carrier-Protein] Synthase Homolog (EC 2.3.1.-, 2.3.1.179, 2.3.1.41), encoded by hpe:HPELS_03780.
- H+ + Malonyl-CoA + ACP ⇌ CoA + Malonyl-acyl-carrierprotein- in the cytosol. FabD (EC 2.3.1.39, 2.3.1.85, 2.3.1.86), encoded by hpe:HPELS_00465.
- NADPH + H+ + 3-Oxostearoyl-[acp] ⇌ NADP + 3-Hydroxystearoyl-[acp] in the cytosol. 3-oxoacyl-[acyl-carrier-protein] reductase (EC 1.1.1.100), encoded by pmx:PERMA_1399 or hpe:HPELS_03770.
- 3-Hydroxystearoyl-[acp] ⇌ (2E)-Octadecenoyl-[acp] + H2O in the cytosol. 3-Hydroxyacyl-Thioester Dehydratase (EC 4.2.1.-), encoded by hpe:HPELS_07145.
- Stearoyl-[acyl-carrier protein] + NAD ⇌ NADH + H+ + (2E)-Octadecenoyl-[acp] in the cytosol. Trans-Octadec-2-Enoyl-[Acyl-Carrier-Protein] Reductase (EC 1.3.1.-, 1.3.1.9), encoded by hpe:HPELS_05810.
- NAD + Octanoyl-ACP ⇌ NADH + H+ + (2E)-Octenoyl-[acp] in the cytosol. Trans Oct-2-Enoyl-[Acp] Reductase (EC 1.3.1.9, 2.3.1.86), encoded by hpe:HPELS_05810.
- D-3-Hydroxyhexanoyl-[acp] ⇌ (2E)-Hexenoyl-[acp] + H2O in the cytosol. Fatty-Acid Synthase (EC 2.3.1.85, 2.3.1.86, 4.2.1.58), encoded by hpe:HPELS_07145.
- NADPH + H+ + (2E)-Hexenoyl-[acp] ⇌ NADP + Hexanoyl-ACP in the cytosol. Enoyl-[Acyl-Carrier-Protein] Reductase (Nadph) (N-C6:0) (EC 1.3.1.10, 1.3.1.39, 2.3.1.85), encoded by hpe:HPELS_05810.
- NAD + Hexanoyl-ACP ⇌ NADH + H+ + (2E)-Hexenoyl-[acp] in the cytosol. Trans Hex-2-Enoyl-[Acp]-Reductase (EC 1.3.1.9, 2.3.1.86), encoded by hpe:HPELS_05810.
- (R)-3-Hydroxydecanoyl-[acyl-carrier protein] ⇌ (2E)-Decenoyl-[acp] + H2O + H+ in the cytosol. Fatty-Acid Synthase (EC 2.3.1.85, 2.3.1.86, 4.2.1.58), encoded by hpe:HPELS_07145.
- NAD + Decanoyl-ACP ⇌ NADH + 2 H+ + (2E)-Decenoyl-[acp] in the cytosol. 2enoyl-acp reductase (c10:0) (EC 1.3.1.9, 2.3.1.86), encoded by hpe:HPELS_05810.
- NADPH + 2 H+ + (2E)-Decenoyl-[acp] ⇌ NADP + Decanoyl-ACP in the cytosol. Enoyl-[Acyl-Carrier-Protein] Reductase (Nadph) (N-C10:0) (EC 1.3.1.10, 2.3.1.85), encoded by hpe:HPELS_05810.
- (R)-3-Hydroxybutanoyl-[acyl-carrier protein] ⇌ But-2-enoyl-[acyl-carrier protein] + H2O in the cytosol. Crotonoyl-[Acyl-Carrier-Protein] Hydratase (EC 4.2.1.58), encoded by hpe:HPELS_07145.
- NAD + Butyryl-ACP ⇌ NADH + 2 H+ + But-2-enoyl-[acyl-carrier protein] in the cytosol. 2enoyl-acp reductase (c4:0) (EC 1.3.1.9, 2.3.1.86), encoded by hpe:HPELS_05810.
- NADPH + 2 H+ + But-2-enoyl-[acyl-carrier protein] ⇌ NADP + Butyryl-ACP in the cytosol. Enoyl-[Acyl-Carrier-Protein] Reductase (Nadph) (N-C4:0) (EC 1.3.1.10), encoded by hpe:HPELS_05810.
- D-3-Hydroxydodecanoyl-[acp] ⇌ (2E)-Dodecenoyl-[acp] + H2O in the cytosol. Fatty-Acid Synthase (EC 2.3.1.85, 2.3.1.86, 4.2.1.58), encoded by hpe:HPELS_07145.
- NAD + Dodecanoyl-ACP ⇌ NADH + 2 H+ + (2E)-Dodecenoyl-[acp] in the cytosol. Trans Dodec-2-Enoyl-[Acp] Reductase (EC 1.3.1.9, 2.3.1.86), encoded by hpe:HPELS_05810.
- NADPH + 2 H+ + (2E)-Dodecenoyl-[acp] ⇌ NADP + Dodecanoyl-ACP in the cytosol. Enoyl-[Acyl-Carrier-Protein] Reductase (Nadph) (N-C12:0) (EC 1.3.1.10, 1.3.1.39, 2.3.1.85), encoded by hpe:HPELS_05810.
- HMA ⇌ (2E)-Tetradecenoyl-[acp] + H2O in the cytosol. Fatty-Acid Synthase (EC 2.3.1.85, 2.3.1.86, 4.2.1.59), encoded by hpe:HPELS_07145.
- NAD + Myristoyl-ACP ⇌ NADH + 2 H+ + (2E)-Tetradecenoyl-[acp] in the cytosol. C-acyltransferase(decarboxylating, oxoacyl- and enoyl-reducing) (EC 1.3.1.9, 2.3.1.86), encoded by hpe:HPELS_05810.
- NADP + Myristoyl-ACP ⇌ NADPH + 2 H+ + (2E)-Tetradecenoyl-[acp] in the cytosol. C-acyltransferase(decarboxylating, oxoacyl- and enoyl-reducing and (EC 1.3.1.10, 2.3.1.85), encoded by hpe:HPELS_05810.
- R-3-hydroxypalmitoyl-acyl-carrierprotein- + 2 H+ ⇌ (2E)-Hexadecenoyl-[acp] + H2O in the cytosol. Fatty-Acid Synthase (EC 2.3.1.85, 2.3.1.86, 4.2.1.61), encoded by hpe:HPELS_07145.
- NADPH + H+ + (2E)-Hexadecenoyl-[acp] ⇌ NADP + hexadecanoyl-acp in the cytosol. Hexadecanoyl-[Acyl-Carrier Protein:Malonyl-Coa (EC 1.3.1.10, 2.3.1.85), encoded by hpe:HPELS_05810.
- NAD + hexadecanoyl-acp ⇌ NADH + H+ + (2E)-Hexadecenoyl-[acp] in the cytosol. 2enoyl-acp reductase (c16:0) (EC 1.3.1.9, 2.3.1.86), encoded by hpe:HPELS_05810.
- ATP + Acetyl-CoA + H2CO3 → Malonyl-CoA + ADP + Phosphate + H+ in the cytosol. ACCOACr (EC 6.4.1.2), encoded by hpe:HPELS_03785 or hpe:HPELS_01750 or hpe:HPELS_01275 or hpe:HPELS_01270.
- Palmitate + ATP + CoA → Palmitoyl-CoA + PPi + AMP + H+ in the cytosol. Acyl-Coenzyme A Ligase (EC 6.2.1.3), encoded by ful:C4N20_00865.